Pyrimidine metabolism in Oscillibacter ruminantium GH1
Subsystem of EMBL GEMs Oscillibacter ruminantium GH1, a genome-scale metabolic model of Oscillibacter ruminantium GH1. It holds 4 reactions and 4 genes.
The model file names no subsystems; reactions are grouped by the subsystem or pathway that their identifiers have in BiGG, VMH, KEGG or MetaCyc, so a group may be only a fragment of its pathway.

reaction | equation | compartment | EC | gene rule | PMID
DCMPDA: DCMP deaminase | DCMP + H+ + H2O <-> DUMP + Ammonium | cytosol | 3.5.4.12 | WP_040659945.1 | -
ITCY: ITP:cytidine 5'-phosphotransferase | Cytidine + ITP -> CMP + H+ + IDP | cytosol | 2.7.1.48 | WP_040659325.1 | -
NTP7: Nucleoside-triphosphatase (UTP) | H2O + UTP -> H+ + Phosphate + UDP | cytosol | 3.6.1.5 | WP_008726791.1 | -
URIK3: Uridine kinase (ITP:Uridine) | ITP + Uridine -> H+ + IDP + UMP | cytosol | 2.7.1.48 | WP_040659325.1 or WP_040660054.1 | -